# De Novo Triacylglycerol Biosynthesis TG(18:2(9Z,12Z)/20:3(5Z,8Z,11Z)/20:3(8Z,11Z,14Z)) (SMP0090778, PW091798)

Organism: Rattus norvegicus
Category: Metabolic

## Summary
A triglyceride (TG, triacylglycerol, TAG, or triacylglyceride) is an ester derived from glycerol and three fatty acids. Triglycerides are the main constituents of body fat in humans and other animals, as well as vegetable fat. They are also present in the blood to enable the bidirectional transference of adipose fat and blood glucose from the liver, and are a major component of human skin oils (Wikipedia). De novo biosynthesis of triglycerides is also known as the phosphatidic acid pathway, and it is mainly associated with the liver and adipose tissue. All membrane-localized enzymes are coloured dark green in the image. First, dihydroxyacetone phosphate (or glycerone phosphate) from glycolysis is used by the cytosolic enzyme glycerol-3-phosphate dehydrogenase [NAD(+)] to synthesize sn-glycerol 3-phosphate. Second, the mitochondrial outer membrane enzyme glycerol-3-phosphate acyltransferase esterifies an acyl-group to the sn-1 position of sn-glycerol 3-phosphate to form 1-acyl-sn-glycerol 3-phosphate (lysophosphatidic acid or LPA). The next three steps are localized to the endoplasmic reticulum membrane. The enzyme 1-acyl-sn-glycerol-3-phosphate acyltransferase converts LPA into phosphatidic acid (1,2-diacyl-sn-glycerol 3-phosphate) by esterifying an acyl-group to the sn-2 position of the glycerol backbone. Next, magnesium-dependent phosphatidate phosphatase catalyzes the conversion of phosphatidic acid into diacylglycerol. Last, the enzyme diacylglycerol O-acyltransferase synthesizes triacylglycerol from diacylglycerol and a fatty acyl-CoA.

## Proteins
Glycerol-3-phosphate dehydrogenase [NAD(+)] (Gpd1l, D3ZAP9); Glycerol-3-phosphate acyltransferase 2, mitochondrial (Gpat2, D3ZI76); 1-acylglycerol-3-phosphate O-acyltransferase 1; Lipin 2; Diacylglycerol O-acyltransferase 1 (Dgat1, Q9ERM3)

## Metabolites
Coenzyme A; DG(18:2(9Z,12Z)/20:3(5Z,8Z,11Z)/0:0); Dihomo-gamma-Linolenoyl-CoA; Dihydroxyacetone phosphate; Glycerol 3-phosphate; Hydrogen Ion; LPA(18:2(9Z,12Z)/0:0); Linoleoyl-CoA; Meadoyl-CoA; NAD; NADH; PA(18:2(9Z,12Z)/20:3(5Z,8Z,11Z)); Phosphate; TG(18:2(9Z,12Z)/20:3(5Z,8Z,11Z)/20:3(8Z,11Z,14Z)); Water

## Reactions
1. NADH + Dihydroxyacetone phosphate + Hydrogen Ion => NAD + Glycerol 3-phosphate; catalysed by Glycerol-3-phosphate dehydrogenase [NAD(+)], cytoplasmic (Gpd1l)
2. Linoleoyl-CoA + Glycerol 3-phosphate => Coenzyme A + LPA(18:2(9Z,12Z)/0:0); catalysed by Glycerol-3-phosphate acyltransferase 2, mitochondrial (Gpat2)
3. Transport: LPA(18:2(9Z,12Z)/0:0) [Mitochondrial Outer Membrane] => LPA(18:2(9Z,12Z)/0:0) [Endoplasmic Reticulum Membrane]
4. LPA(18:2(9Z,12Z)/0:0) + Meadoyl-CoA => Coenzyme A + PA(18:2(9Z,12Z)/20:3(5Z,8Z,11Z)); catalysed by 1-acylglycerol-3-phosphate O-acyltransferase 1
5. Water + PA(18:2(9Z,12Z)/20:3(5Z,8Z,11Z)) => Phosphate + DG(18:2(9Z,12Z)/20:3(5Z,8Z,11Z)/0:0); catalysed by Lipin 2
6. Dihomo-gamma-Linolenoyl-CoA + DG(18:2(9Z,12Z)/20:3(5Z,8Z,11Z)/0:0) => Coenzyme A + TG(18:2(9Z,12Z)/20:3(5Z,8Z,11Z)/20:3(8Z,11Z,14Z)); catalysed by Diacylglycerol O-acyltransferase (Dgat1)

## Linked pathways
Glycolysis via Dihydroxyacetone phosphate